Phenylalanine, tyrosine and tryptophan biosynthesis in Cellulophaga baltica 18
Subsystem of KBase model GCF_000468615.2, a genome-scale metabolic model of Cellulophaga baltica 18. It holds 19 reactions and 17 genes.
The model file names no subsystems; reactions are grouped by the subsystem or pathway that their identifiers have in BiGG, VMH, KEGG or MetaCyc, so a group may be only a fragment of its pathway.

1. ATP:shikimate 3-phosphotransferase, EC 2.7.1.71
   ATP + Shikimate <-> ADP + H+ + 3-phosphoshikimate  (cytosol)
   Genes: M666_RS09995

2. Phosphoenolpyruvate:3-phosphoshikimate 5-O-(1-carboxyvinyl)-transferase, EC 2.5.1.19
   Phosphoenolpyruvate + 3-phosphoshikimate <-> Phosphate + 5-O--1-Carboxyvinyl-3-phosphoshikimate  (cytosol)
   Genes: M666_RS08280

3. 5-O-(1-Carboxyvinyl)-3-phosphoshikimate phosphate-lyase (chorismate-forming), EC 4.2.3.5
   5-O--1-Carboxyvinyl-3-phosphoshikimate -> Phosphate + Chorismate  (cytosol)
   Genes: aroC

4. Chorismate pyruvate-lyase (amino-accepting), EC 4.1.3.27
   L-Glutamine + Chorismate -> Pyruvate + L-Glutamate + H+ + Anthranilate  (cytosol)
   Genes: M666_RS09090 and M666_RS09085

5. N-(5-Phospho-D-ribosyl)anthranilate:pyrophosphate phosphoribosyl-transferase, EC 2.4.2.18
   Anthranilate + PRPP -> PPi + H+ + N-5-phosphoribosyl-anthranilate  (cytosol)
   Genes: trpD

6. N-(5-Phospho-beta-D-ribosyl)anthranilate ketol-isomerase, EC 5.3.1.24
   N-5-phosphoribosyl-anthranilate <-> 1-(2-carboxyphenylamino)-1-deoxyribulose 5-phosphate  (cytosol)
   Genes: M666_RS09070

7. 1-(2-Carboxyphenylamino)-1-deoxy-D-ribulose-5-phosphate carboxy-lyase(cyclizing), EC 4.1.1.48
   H+ + 1-(2-carboxyphenylamino)-1-deoxyribulose 5-phosphate -> H2O + CO2 + Indoleglycerol phosphate  (cytosol)
   Genes: trpC

8. (1S,2R)-1-C-(indol-3-yl)glycerol 3-phosphate D-glyceraldehyde-3-phosphate-lyase, EC 4.1.2.8, 4.2.1.20
   Indoleglycerol phosphate <-> Glyceraldehyde3-phosphate + indol  (cytosol)
   Genes: trpB and trpA

9. L-serine hydro-lyase (adding indole; L-tryptophan-forming), EC 4.2.1.122, 4.2.1.20
   L-Serine + indol -> H2O + L-Tryptophan  (cytosol)
   Genes: trpB and trpA

10. chorismate pyruvate-lyase (amino-accepting; anthranilate-forming), EC 4.1.3.27
   NH3 + Chorismate -> H2O + Pyruvate + H+ + Anthranilate  (cytosol)
   Genes: M666_RS09090 and M666_RS09085

11. Chorismate pyruvatemutase, EC 5.4.99.5
   Chorismate -> Prephenate  (cytosol)

12. Prephenate:NAD+ oxidoreductase(decarboxylating), EC 1.3.1.12
   NAD + Prephenate -> NADH + CO2 + p-hydroxyphenylpyruvate  (cytosol)
   Genes: M666_RS08250

13. Prephenate:NADP+ oxidoreductase(decarboxylating), EC 1.3.1.13
   NADP + Prephenate -> NADPH + CO2 + p-hydroxyphenylpyruvate  (cytosol)
   Genes: M666_RS08250

14. prephenate hydro-lyase (decarboxylating; phenylpyruvate-forming), EC 4.2.1.51, 4.2.1.91
   H+ + Prephenate -> H2O + CO2 + Phenylpyruvate  (cytosol)
   Genes: M666_RS08240

15. L-arogenate:2-oxoglutarate aminotransferase, EC 2.6.1.57, 2.6.1.78
   Oxaloacetate + Pretyrosine <-> L-Aspartate + Prephenate  (cytosol)
   Genes: M666_RS08245

16. Shikimate:NADP+ 3-oxidoreductase, EC 1.1.1.25, 1.1.1.282
   NADP + Shikimate <-> NADPH + H+ + 3-Dehydroshikimate  (cytosol)
   Genes: M666_RS10870

17. Phosphoenolpyruvate:D-erythrose-4-phosphate C-(1-carboxyvinyl)transferase (phosphate hydrolysing, 2-carboxy-2-oxoethyl-forming), EC 2.5.1.54, 4.1.2.15
   H2O + Phosphoenolpyruvate + D-Erythrose4-phosphate -> Phosphate + DAHP  (cytosol)
   Genes: M666_RS08255

18. 2-Dehydro-3-deoxy-D-arabino-heptonate 7-phosphate phosphate-lyase (cyclyzing), EC 4.2.3.4
   DAHP -> Phosphate + 5-Dehydroquinate  (cytosol)
   Genes: aroB

19. 3-Dehydroquinate hydro-lyase, EC 4.2.1.10
   5-Dehydroquinate -> H2O + 3-Dehydroshikimate  (cytosol)
   Genes: aroQ

Genes: trpB, trpA, M666_RS09995, M666_RS08250, aroB, M666_RS09090, M666_RS09085, M666_RS10870, M666_RS08240, aroC, M666_RS08245, M666_RS09070, trpD, M666_RS08280, aroQ, M666_RS08255, trpC